451.12 (emmamglass/PATHGENN): Pantothenate and CoA biosynthesis
Organism: Legionella micdadei
12 reactions and 12 genes.
The model file names no subsystems; reactions are grouped by the subsystem or pathway that their identifiers have in BiGG, VMH, KEGG or MetaCyc, so a group may be only a fragment of its pathway.
Gene identifiers with a prefix, such as rub:GBA63_11955, appear to be sequence matches in KEGG and can belong to other species.

1. Acetolactate Synthase (rxn33164_c), EC 2.2.1.6
   2 Pyruvate + H+ => ALCTT + CO2  (cytosol)
   Genes: rub:GBA63_11955 or tmc:LMI_2907 or tmc:LMI_3114

2. ATP:pantothenate 4'-phosphotransferase (rxn02128_c), EC 2.7.1.33, 2.7.1.34
   Pantetheine + ATP <=> Phosphopantetheine + ADP + H+  (cytosol)
   Genes: tmc:LMI_1155

3. Dephospho-CoA nucleotidohydrolase (rxn02176_c), EC 3.6.1.9
   H2O + Dephospho-CoA <=> AMP + 2 H+ + Phosphopantetheine  (cytosol)
   Genes: gni:GNIT_0725

4. Pantetheine-Phosphate Adenylyltransferase (rxn32643_c), EC 2.7.7.3
   ATP + Phosphopantetheine => PPi + Dephospho-CoA  (cytosol)
   Genes: tmc:LMI_0301

5. Dephospho-Coa Kinase (rxn33067_c), EC 2.7.1.24
   ATP + Dephospho-CoA => ADP + CoA + H+  (cytosol)
   Genes: asu:Asuc_0609 or led:BBK82_24075 or tmc:LMI_1591

6. ATP:pantothenate 4'-phosphotransferase (rxn03047_c), EC 2.7.1.33
   N-Pantothenoylcysteine + ATP <=> (R)-4'-Phosphopantothenoyl-L-cysteine + ADP + H+  (cytosol)
   Genes: tmc:LMI_1155

7. N-[(R)-4'-Phosphopantothenoyl]-L-cysteine carboxy-lyase (rxn02341_c), EC 4.1.1.36
   (R)-4'-Phosphopantothenoyl-L-cysteine + H+ => CO2 + Phosphopantetheine  (cytosol)
   Genes: tmc:LMI_0643

8. CoA:apo-[acyl-carrier-protein] pantetheinephosphotransferase (rxn06023_c), EC 2.7.8.-, 2.7.8.7
   apo-ACP + CoA <=> Adenosine 3-5-bisphosphate + ACP  (cytosol)
   Genes: tmc:LMI_2111

9. 3-CH3-2-OXOBUTANOATE-OH-CH3-XFER-RXN (rxn30578_c), EC 2.1.2.11
   H2O + 3-Methyl-2-oxobutanoate + 5-10-Methylenetetrahydrofolate <=> 2-Dehydropantoate + Tetrahydrofolate  (cytosol)
   Genes: tmc:LMI_0268

10. ATP:pantothenate 4-phosphotransferase (R03018_c)
   PAN [extracellular] + H2O [cytosol] + ATP [cytosol] => ADP [cytosol] + Phosphate [cytosol] + H+ [cytosol] + PAN [cytosol]

11. ATP:pantothenate 4'-phosphotransferase (rxn12510_c), EC 2.7.1.33
   PAN + ATP <=> 4-phosphopantothenate + ADP + H+  (cytosol)
   Genes: tmc:LMI_1155

12. (R)-4'-Phosphopantothenate:L-Cysteine Ligase (rxn09177_c), EC 6.3.2.5
   4-phosphopantothenate + CTP + L-Cysteine => PPi + CMP + 2 H+ + (R)-4'-Phosphopantothenoyl-L-cysteine  (cytosol)
   Genes: tmc:LMI_0643